# Cardiolipin Biosynthesis CL(12:0/12:0/15:0/25:1(9Z)) (SMP0005132, PW005930)

Organism: Saccharomyces cerevisiae
Category: Metabolic

## Description
The biosynthesis of cardiolipin (CL) begins in the endoplasmic reticulum. Glycerone phosphate interacts with an NADPH resulting in the release of NADP and glycerol 3-phosphate. Glycerol 3-phosphate reacts with glycerol-3-phosphate O-acyltransferase resulting in the release of 1-acyl-sn-glycerol 3-phosphate (lysophosphatidic acid or LysoPA). The resulting compound reacts with an acyl-CoA via lysophosphatidate acyltransferase, resulting in the release of a phosphatidic acid (PA or 1,2-diacyl-sn-glycerol 3-phosphate). Phosphatidic acid is transported to the mitochondrial outer membrane. Once in, it gets transported into the mitochondrial inner membrane. The phosphatidic acid reacts with cytidine triphosphate through a phosphatidate cytidyltransferase resulting in the release of a CDP-diacylglycerol (CDP-DG). The resulting compound reacts with a glycerol 3-phosphate through a CDP-diacylglycerol-glycerol-3-phosphate 3-phosphatidyltransferase resulting in the release of cytidine monophosphate and phosphatidylglycerophosphate (PGP). PGP reacts with phosphatidylglycerophosphatase GEP4 resulting in the release of phosphatidylglycerol (PG). PG reacts with a CDP-DG through a cardiolipin synthase resulting in the release of CL and cytidine monophosphate. Cardiolipin remodelling begins with the removal of an acyl chain to form 1-monolysocardiolipin (1-MLCL) via the lipase Cld1p. This is followed by the enzyme Taz1p transferring an acyl chain from a phospholipid (e.g. phosphatidylcholine) to reform cardiolipin.

## Proteins
Glycerol-3-phosphate O-acyltransferase 2 (GPT2, P36148); Glycerol-3-phosphate O-acyltransferase 1 (SCT1, P32784); acyl-CoA:lyso-phospholipid acyltransferase (ALE1, Q08548); Probable 1-acyl-sn-glycerol-3-phosphate acyltransferase (SLC1, P33333); Lipase 4 (TGL4, P36165); Lysophosphatidic acid:oleoyl-CoA acyltransferase 1 (LOA1, Q06508); Lipase 5 (TGL5, Q12043); CDP-diacylglycerol--glycerol-3-phosphate 3-phosphatidyltransferase (PGS1, P25578); Phosphatidate cytidylyltransferase, mitochondrial (TAM41, P53230); Phosphatidylglycerophosphatase GEP4, mitochondrial (GEP4, P38812); Protein UPS1, mitochondrial (UPS1, Q05776); Mitochondrial distribution and morphology protein 34 (MDM34, P53083); Phosphatidate cytidylyltransferase (CDS1, P38221); Mitochondrial distribution and morphology protein 35 (MDM35, O60200); Maintenance of mitochondrial morphology protein 1 (MMM1, P41800); Mitochondrial distribution and morphology protein 10 (MDM10, P18409); Mitochondrial distribution and morphology protein 12 (MDM12, Q92328); Cardiolipin synthase (CMP-forming) (CRD1, Q07560); lipase Cldp1 (CENPK1137D_3078, N1P9W4); transacylase Taz1p (CENPK1137D_1833, N1NWI7)

## Metabolites
(2E)-Hexadecenoyl-CoA; 1-MLCL(0:0/16:0/16:0/16:0); 1-palmitoylglycerol 3-phosphate; 2-MLCL(16:0/16:0/16:0/0:0); CDP-DG(12:0/12:0); CDP-DG(15:0/25:1(9Z)); CL(12:0/12:0/15:0/25:1(9Z)); Coenzyme A; Cytidine monophosphate; Cytidine triphosphate; Glycerol 3-phosphate; Glycerone phosphate; Hydrogen Ion; NADP; NADPH; PA(12:0/12:0); PG(12:0/12:0); PGP(12:0/12:0); Palmityl-CoA; Phosphate; Pyrophosphate; Water

## Reactions and transport
1. Hydrogen Ion + Glycerone phosphate + NADPH => NADP + Glycerol 3-phosphate
2. (2E)-Hexadecenoyl-CoA + Glycerol 3-phosphate => Coenzyme A + 1-palmitoylglycerol 3-phosphate; catalyst: Glycerol-3-phosphate O-acyltransferase (GPT2, SCT1)
3. Palmityl-CoA + 1-palmitoylglycerol 3-phosphate => Coenzyme A + PA(12:0/12:0); catalyst: oleoyl-CoA: lysophosphatidate acyltransferase (LOA1, ALE1, TGL4, SLC1, TGL5)
4. Transport: PA(12:0/12:0) [Endoplasmic Reticulum] => PA(12:0/12:0) [Mitochondrial Outer Membrane]; transporter: ERMES COMPLEX (MMM1, MDM12, MDM10, MDM34)
5. Transport: PA(12:0/12:0) [Mitochondrial Outer Membrane] => PA(12:0/12:0) [Inner Membrane]; transporter: Ups1/Mdm35p heterodimer (UPS1, MDM35)
6. Cytidine triphosphate + Hydrogen Ion + PA(12:0/12:0) => CDP-DG(12:0/12:0) + Pyrophosphate; catalyst: Phosphatidate cytidylyltransferase (CDS1, TAM41); EC 2.7.7.41
7. CDP-DG(12:0/12:0) + Glycerol 3-phosphate => Cytidine monophosphate + PGP(12:0/12:0) + Hydrogen Ion; catalyst: CDP-diacylglycerol--glycerol-3-phosphate 3-phosphatidyltransferase (PGS1); EC 2.7.8.5
8. Water + PGP(12:0/12:0) => PG(12:0/12:0) + Phosphate; catalyst: Phosphatidylglycerophosphatase GEP4, mitochondrial (GEP4); EC 3.1.3.27
9. PG(12:0/12:0) + CDP-DG(15:0/25:1(9Z)) => Cytidine monophosphate + Hydrogen Ion + CL(12:0/12:0/15:0/25:1(9Z)); catalyst: Cardiolipin synthase (CMP-forming) (CRD1); EC 2.7.8.41
10. CL(12:0/12:0/15:0/25:1(9Z)) => CL(12:0/12:0/15:0/25:1(9Z)) (the change is not specified)
11. CL(12:0/12:0/15:0/25:1(9Z)) => 1-MLCL(0:0/16:0/16:0/16:0); catalyst: lipase Cldp1 (CENPK1137D_3078)
12. 1-MLCL(0:0/16:0/16:0/16:0) => 2-MLCL(16:0/16:0/16:0/0:0)
13. 2-MLCL(16:0/16:0/16:0/0:0) => 2-MLCL(16:0/16:0/16:0/0:0) (the change is not specified)
14. 2-MLCL(16:0/16:0/16:0/0:0) => CL(12:0/12:0/15:0/25:1(9Z)); catalyst: transacylase Taz1p (CENPK1137D_1833)